Model Exported from COBRA Toolbox (hongzhonglu/yeast_GEM_multi_omics_analysis): Inositol phosphate metabolism (part 1 of 2)
Organism: Saccharomyces cerevisiae S288C
139 reactions and 18 genes.

1. 4PP-IP5 depyrophosphorylation to IP6 (r_0073)
   4-diphospho-1D-myo-inositol pentakisphosphate + H2O → H+ + myo-inositol hexakisphosphate + phosphate  (cytoplasm)
   Genes: VIP1 [YLR410W] or DDP1 [YOR163W]
   Note: model.S(601,56) curated (PR #222) | rxnDirection curated (PR #227)

2. 5-diphosphoinositol-1,2,3,4,6-pentakisphosphate diphosphohydrolase (r_0082)
   5-diphospho-1D-myo-inositol pentakisphosphate + H2O → H+ + myo-inositol hexakisphosphate + phosphate  (cytoplasm)
   Genes: DDP1 [YOR163W]
   Note: model.S(601,65) curated (PR #222)

3. 6PP-IP5 depyrophosphorylation to IP6 (r_0092)
   6-diphospho-1D-myo-inositol pentakisphosphate + H2O → H+ + myo-inositol hexakisphosphate + phosphate  (cytoplasm)
   Genes: VIP1 [YLR410W] or DDP1 [YOR163W]
   Note: model.S(601,75) curated (PR #222) | rxnDirection curated (PR #227)

4. diphosphoinositol-1,3,4,6-tetrakisphosphate diphosphohydrolase (r_0357)
   5,6-bis(diphospho)-1D-myo-inositol tetrakisphosphate + 3 H2O → 3 H+ + myo-inositol 1,3,4,5,6-pentakisphosphate + 3 phosphate  (cytoplasm)
   Genes: DDP1 [YOR163W]
   Note: model.S(601,314) curated (PR #222)

5. inositol-1,4,5-triphosphate 6-kinase, nucleus (r_0574)
   1D-myo-inositol 1,4,5-trisphosphate + ATP → 1D-myo-inositol 1,4,5,6-tetrakisphosphate + ADP + H+  (cytoplasm)
   Genes: ARG82 [YDR173C]
   Note: model.S(607,459) curated (PR #222)

6. inositol-1,4,5,6- tetrakisphosphate 3-kinase, nucleus (r_0573)
   1D-myo-inositol 1,4,5,6-tetrakisphosphate + ATP → ADP + H+ + myo-inositol 1,3,4,5,6-pentakisphosphate  (cytoplasm)
   Genes: ARG82 [YDR173C]
   Note: model.S(607,458) curated (PR #222)

7. inositol-1,3,4,5,6-pentakisphosphate 2-kinase (r_0571)
   ATP + myo-inositol 1,3,4,5,6-pentakisphosphate → ADP + H+ + myo-inositol hexakisphosphate  (cytoplasm)
   Genes: IPK1 [YDR315C]
   Note: model.S(607,456) curated (PR #222)

8. inositol-1,4,5-trisphosphate 3-kinase, nucleus (r_0575)
   1D-myo-inositol 1,4,5-trisphosphate + ATP → 1D-myo-inositol 1,3,4,5-tetrakisphosphate + ADP + H+  (cytoplasm)
   Genes: ARG82 [YDR173C]
   Note: model.S(607,460) curated (PR #222)

9. inositol-1,3,4,5-triphosphate 6-kinase, nucleus (r_0572)
   1D-myo-inositol 1,3,4,5-tetrakisphosphate + ATP → ADP + H+ + myo-inositol 1,3,4,5,6-pentakisphosphate  (cytoplasm)
   Genes: ARG82 [YDR173C]
   Note: model.S(607,457) curated (PR #222)

10. myo-inositol-1-phosphate synthase (r_0758)
   D-glucose 6-phosphate → 1D-myo-inositol 1-phosphate  (cytoplasm)
   Genes: INO1 [YJL153C]

11. myo-inositol 1-phosphatase (r_0757)
   1D-myo-inositol 1-phosphate + H2O → myo-inositol + phosphate  (cytoplasm)
   Genes: INM2 [YDR287W] or INM1 [YHR046C]

12. PI synthase (1-16:0, 2-16:1), ER membrane (r_2454)
   CDP-diacylglycerol (1-16:0, 2-16:1) + myo-inositol → 2 H+ + CMP + 1-phosphatidyl-1D-myo-inositol (1-16:0, 2-16:1)  (cytoplasm)
   Genes: PIS1 [YPR113W]
   Note: model.S(1281,1146) curated (PR #222)

13. PI synthase (1-16:1, 2-16:1), ER membrane (r_2455)
   CDP-diacylglycerol (1-16:1, 2-16:1) + myo-inositol → 2 H+ + CMP + 1-phosphatidyl-1D-myo-inositol (1-16:1, 2-16:1)  (cytoplasm)
   Genes: PIS1 [YPR113W]
   Note: model.S(1281,1147) curated (PR #222)

14. PI synthase (1-18:0, 2-16:1), ER membrane (r_2456)
   CDP-diacylglycerol (1-18:0, 2-16:1) + myo-inositol → 2 H+ + CMP + 1-phosphatidyl-1D-myo-inositol (1-18:0, 2-16:1)  (cytoplasm)
   Genes: PIS1 [YPR113W]
   Note: model.S(1281,1148) curated (PR #222)

15. PI synthase (1-18:1, 2-16:1), ER membrane (r_2457)
   CDP-diacylglycerol (1-18:1, 2-16:1) + myo-inositol → 2 H+ + CMP + 1-phosphatidyl-1D-myo-inositol (1-18:1, 2-16:1)  (cytoplasm)
   Genes: PIS1 [YPR113W]
   Note: model.S(1281,1149) curated (PR #222)

16. PI synthase (1-16:0, 2-18:1), ER membrane (r_2458)
   CDP-diacylglycerol (1-16:0, 2-18:1) + myo-inositol → 2 H+ + CMP + 1-phosphatidyl-1D-myo-inositol (1-16:0, 2-18:1)  (cytoplasm)
   Genes: PIS1 [YPR113W]
   Note: model.S(1281,1150) curated (PR #222)

17. PI synthase (1-16:1, 2-18:1), ER membrane (r_2459)
   CDP-diacylglycerol (1-16:1, 2-18:1) + myo-inositol → 2 H+ + CMP + 1-phosphatidyl-1D-myo-inositol (1-16:1, 2-18:1)  (cytoplasm)
   Genes: PIS1 [YPR113W]
   Note: model.S(1281,1151) curated (PR #222)

18. PI synthase (1-18:0, 2-18:1), ER membrane (r_2460)
   CDP-diacylglycerol (1-18:0, 2-18:1) + myo-inositol → 2 H+ + CMP + 1-phosphatidyl-1D-myo-inositol (1-18:0, 2-18:1)  (cytoplasm)
   Genes: PIS1 [YPR113W]
   Note: model.S(1281,1152) curated (PR #222)

19. PI synthase (1-18:1, 2-18:1), ER membrane (r_2461)
   CDP-diacylglycerol (1-18:1, 2-18:1) + myo-inositol → 2 H+ + CMP + 1-phosphatidyl-1D-myo-inositol (1-18:1, 2-18:1)  (cytoplasm)
   Genes: PIS1 [YPR113W]
   Note: model.S(1281,1153) curated (PR #222)

20. phosphatidylinositol 4-kinase (1-16:0, 2-16:1), vacuolar membrane (r_2828)
   H+ + 1-phosphatidyl-1D-myo-inositol (1-16:0, 2-16:1) + ATP → ADP + 1-phosphatidyl-1D-myo-inositol 4-phosphate (1-16:0, 2-16:1)  (cytoplasm)
   Genes: LSB6 [YJL100W]
   Note: model.S(1658,1512) curated (PR #222)

21. phosphatidylinositol 4-kinase (1-16:1, 2-16:1), vacuolar membrane (r_2829)
   H+ + ATP + 1-phosphatidyl-1D-myo-inositol (1-16:1, 2-16:1) → ADP + 1-phosphatidyl-1D-myo-inositol 4-phosphate (1-16:1, 2-16:1)  (cytoplasm)
   Genes: LSB6 [YJL100W]
   Note: model.S(1658,1513) curated (PR #222)

22. phosphatidylinositol 4-kinase (1-18:0, 2-16:1), vacuolar membrane (r_2830)
   H+ + ATP + 1-phosphatidyl-1D-myo-inositol (1-18:0, 2-16:1) → ADP + 1-phosphatidyl-1D-myo-inositol 4-phosphate (1-18:0, 2-16:1)  (cytoplasm)
   Genes: LSB6 [YJL100W]
   Note: model.S(1658,1514) curated (PR #222)

23. phosphatidylinositol 4-kinase (1-18:1, 2-16:1), vacuolar membrane (r_2831)
   H+ + ATP + 1-phosphatidyl-1D-myo-inositol (1-18:1, 2-16:1) → ADP + 1-phosphatidyl-1D-myo-inositol 4-phosphate (1-18:1, 2-16:1)  (cytoplasm)
   Genes: LSB6 [YJL100W]
   Note: model.S(1658,1515) curated (PR #222)

24. phosphatidylinositol 4-kinase (1-16:0, 2-18:1), vacuolar membrane (r_2832)
   H+ + ATP + 1-phosphatidyl-1D-myo-inositol (1-16:0, 2-18:1) → ADP + 1-phosphatidyl-1D-myo-inositol 4-phosphate (1-16:0, 2-18:1)  (cytoplasm)
   Genes: LSB6 [YJL100W]
   Note: model.S(1658,1516) curated (PR #222)

25. phosphatidylinositol 4-kinase (1-16:1, 2-18:1), vacuolar membrane (r_2833)
   H+ + ATP + 1-phosphatidyl-1D-myo-inositol (1-16:1, 2-18:1) → ADP + 1-phosphatidyl-1D-myo-inositol 4-phosphate (1-16:1, 2-18:1)  (cytoplasm)
   Genes: LSB6 [YJL100W]
   Note: model.S(1658,1517) curated (PR #222)

26. phosphatidylinositol 4-kinase (1-18:0, 2-18:1), vacuolar membrane (r_2834)
   H+ + ATP + 1-phosphatidyl-1D-myo-inositol (1-18:0, 2-18:1) → ADP + 1-phosphatidyl-1D-myo-inositol 4-phosphate (1-18:0, 2-18:1)  (cytoplasm)
   Genes: LSB6 [YJL100W]
   Note: model.S(1658,1518) curated (PR #222)

27. phosphatidylinositol 4-kinase (1-18:1, 2-18:1), vacuolar membrane (r_2835)
   H+ + ATP + 1-phosphatidyl-1D-myo-inositol (1-18:1, 2-18:1) → ADP + 1-phosphatidyl-1D-myo-inositol 4-phosphate (1-18:1, 2-18:1)  (cytoplasm)
   Genes: LSB6 [YJL100W]
   Note: model.S(1658,1519) curated (PR #222)

28. phosphatidylinositol 4-kinase (1-16:0, 2-16:1), Golgi membrane (r_2836)
   H+ + 1-phosphatidyl-1D-myo-inositol (1-16:0, 2-16:1) + ATP → ADP + 1-phosphatidyl-1D-myo-inositol 4-phosphate (1-16:0, 2-16:1)  (cytoplasm)
   Genes: FRQ1 [YDR373W] and PIK1 [YNL267W]
   Note: model.S(1640,1520) curated (PR #222)

29. phosphatidylinositol 4-kinase (1-16:1, 2-16:1), Golgi membrane (r_2837)
   H+ + ATP + 1-phosphatidyl-1D-myo-inositol (1-16:1, 2-16:1) → ADP + 1-phosphatidyl-1D-myo-inositol 4-phosphate (1-16:1, 2-16:1)  (cytoplasm)
   Genes: FRQ1 [YDR373W] and PIK1 [YNL267W]
   Note: model.S(1640,1521) curated (PR #222)

30. phosphatidylinositol 4-kinase (1-18:0, 2-16:1), Golgi membrane (r_2838)
   H+ + ATP + 1-phosphatidyl-1D-myo-inositol (1-18:0, 2-16:1) → ADP + 1-phosphatidyl-1D-myo-inositol 4-phosphate (1-18:0, 2-16:1)  (cytoplasm)
   Genes: FRQ1 [YDR373W] and PIK1 [YNL267W]
   Note: model.S(1640,1522) curated (PR #222)

31. phosphatidylinositol 4-kinase (1-18:1, 2-16:1), Golgi membrane (r_2839)
   H+ + ATP + 1-phosphatidyl-1D-myo-inositol (1-18:1, 2-16:1) → ADP + 1-phosphatidyl-1D-myo-inositol 4-phosphate (1-18:1, 2-16:1)  (cytoplasm)
   Genes: FRQ1 [YDR373W] and PIK1 [YNL267W]
   Note: model.S(1640,1523) curated (PR #222)

32. phosphatidylinositol 4-kinase (1-16:0, 2-18:1), Golgi membrane (r_2840)
   H+ + ATP + 1-phosphatidyl-1D-myo-inositol (1-16:0, 2-18:1) → ADP + 1-phosphatidyl-1D-myo-inositol 4-phosphate (1-16:0, 2-18:1)  (cytoplasm)
   Genes: FRQ1 [YDR373W] and PIK1 [YNL267W]
   Note: model.S(1640,1524) curated (PR #222)

33. phosphatidylinositol 4-kinase (1-16:1, 2-18:1), Golgi membrane (r_2841)
   H+ + ATP + 1-phosphatidyl-1D-myo-inositol (1-16:1, 2-18:1) → ADP + 1-phosphatidyl-1D-myo-inositol 4-phosphate (1-16:1, 2-18:1)  (cytoplasm)
   Genes: FRQ1 [YDR373W] and PIK1 [YNL267W]
   Note: model.S(1640,1525) curated (PR #222)

34. phosphatidylinositol 4-kinase (1-18:0, 2-18:1), Golgi membrane (r_2842)
   H+ + ATP + 1-phosphatidyl-1D-myo-inositol (1-18:0, 2-18:1) → ADP + 1-phosphatidyl-1D-myo-inositol 4-phosphate (1-18:0, 2-18:1)  (cytoplasm)
   Genes: FRQ1 [YDR373W] and PIK1 [YNL267W]
   Note: model.S(1640,1526) curated (PR #222)

35. phosphatidylinositol 4-kinase (1-18:1, 2-18:1), Golgi membrane (r_2843)
   H+ + ATP + 1-phosphatidyl-1D-myo-inositol (1-18:1, 2-18:1) → ADP + 1-phosphatidyl-1D-myo-inositol 4-phosphate (1-18:1, 2-18:1)  (cytoplasm)
   Genes: FRQ1 [YDR373W] and PIK1 [YNL267W]
   Note: model.S(1640,1527) curated (PR #222)

36. phosphatidylinositol 4-kinase (1-16:0, 2-16:1), nucleus (r_2844)
   ATP + H+ + 1-phosphatidyl-1D-myo-inositol (1-16:0, 2-16:1) → ADP + 1-phosphatidyl-1D-myo-inositol 4-phosphate (1-16:0, 2-16:1)  (cytoplasm)
   Genes: PIK1 [YNL267W]
   Note: model.S(607,1528) curated (PR #222)

37. PI 4-P 5-kinase (1-16:0, 2-16:1), nucleus (r_2860)
   ATP + H+ + 1-phosphatidyl-1D-myo-inositol 4-phosphate (1-16:0, 2-16:1) → ADP + 1-phosphatidyl-1D-myo-inositol 4,5-bisphosphate (1-16:0, 2-16:1)  (cytoplasm)
   Genes: MSS4 [YDR208W]
   Note: model.S(607,1544) curated (PR #222)

38. phosphatidylinositol 4-kinase (1-16:1, 2-16:1), nucleus (r_2845)
   ATP + H+ + 1-phosphatidyl-1D-myo-inositol (1-16:1, 2-16:1) → ADP + 1-phosphatidyl-1D-myo-inositol 4-phosphate (1-16:1, 2-16:1)  (cytoplasm)
   Genes: PIK1 [YNL267W]
   Note: model.S(607,1529) curated (PR #222)

39. PI 4-P 5-kinase (1-16:1, 2-16:1), nucleus (r_2861)
   ATP + H+ + 1-phosphatidyl-1D-myo-inositol 4-phosphate (1-16:1, 2-16:1) → ADP + 1-phosphatidyl-1D-myo-inositol 4,5-bisphosphate (1-16:1, 2-16:1)  (cytoplasm)
   Genes: MSS4 [YDR208W]
   Note: model.S(607,1545) curated (PR #222)

40. phosphatidylinositol 4-kinase (1-18:0, 2-16:1), nucleus (r_2846)
   ATP + H+ + 1-phosphatidyl-1D-myo-inositol (1-18:0, 2-16:1) → ADP + 1-phosphatidyl-1D-myo-inositol 4-phosphate (1-18:0, 2-16:1)  (cytoplasm)
   Genes: PIK1 [YNL267W]
   Note: model.S(607,1530) curated (PR #222)

41. PI 4-P 5-kinase (1-18:0, 2-16:1), nucleus (r_2862)
   ATP + H+ + 1-phosphatidyl-1D-myo-inositol 4-phosphate (1-18:0, 2-16:1) → ADP + 1-phosphatidyl-1D-myo-inositol 4,5-bisphosphate (1-18:0, 2-16:1)  (cytoplasm)
   Genes: MSS4 [YDR208W]
   Note: model.S(607,1546) curated (PR #222)

42. phosphatidylinositol 4-kinase (1-18:1, 2-16:1), nucleus (r_2847)
   ATP + H+ + 1-phosphatidyl-1D-myo-inositol (1-18:1, 2-16:1) → ADP + 1-phosphatidyl-1D-myo-inositol 4-phosphate (1-18:1, 2-16:1)  (cytoplasm)
   Genes: PIK1 [YNL267W]
   Note: model.S(607,1531) curated (PR #222)

43. PI 4-P 5-kinase (1-18:1, 2-16:1), nucleus (r_2863)
   ATP + H+ + 1-phosphatidyl-1D-myo-inositol 4-phosphate (1-18:1, 2-16:1) → ADP + 1-phosphatidyl-1D-myo-inositol 4,5-bisphosphate (1-18:1, 2-16:1)  (cytoplasm)
   Genes: MSS4 [YDR208W]
   Note: model.S(607,1547) curated (PR #222)

44. phosphatidylinositol 4-kinase (1-16:0, 2-18:1), nucleus (r_2848)
   ATP + H+ + 1-phosphatidyl-1D-myo-inositol (1-16:0, 2-18:1) → ADP + 1-phosphatidyl-1D-myo-inositol 4-phosphate (1-16:0, 2-18:1)  (cytoplasm)
   Genes: PIK1 [YNL267W]
   Note: model.S(607,1532) curated (PR #222)

45. PI 4-P 5-kinase (1-16:0, 2-18:1), nucleus (r_2864)
   ATP + H+ + 1-phosphatidyl-1D-myo-inositol 4-phosphate (1-16:0, 2-18:1) → ADP + 1-phosphatidyl-1D-myo-inositol 4,5-bisphosphate (1-16:0, 2-18:1)  (cytoplasm)
   Genes: MSS4 [YDR208W]
   Note: model.S(607,1548) curated (PR #222)

46. phosphatidylinositol 4-kinase (1-16:1, 2-18:1), nucleus (r_2849)
   ATP + H+ + 1-phosphatidyl-1D-myo-inositol (1-16:1, 2-18:1) → ADP + 1-phosphatidyl-1D-myo-inositol 4-phosphate (1-16:1, 2-18:1)  (cytoplasm)
   Genes: PIK1 [YNL267W]
   Note: model.S(607,1533) curated (PR #222)

47. PI 4-P 5-kinase (1-16:1, 2-18:1), nucleus (r_2865)
   ATP + H+ + 1-phosphatidyl-1D-myo-inositol 4-phosphate (1-16:1, 2-18:1) → ADP + 1-phosphatidyl-1D-myo-inositol 4,5-bisphosphate (1-16:1, 2-18:1)  (cytoplasm)
   Genes: MSS4 [YDR208W]
   Note: model.S(607,1549) curated (PR #222)

48. phosphatidylinositol 4-kinase (1-18:0, 2-18:1), nucleus (r_2850)
   ATP + H+ + 1-phosphatidyl-1D-myo-inositol (1-18:0, 2-18:1) → ADP + 1-phosphatidyl-1D-myo-inositol 4-phosphate (1-18:0, 2-18:1)  (cytoplasm)
   Genes: PIK1 [YNL267W]
   Note: model.S(607,1534) curated (PR #222)

49. PI 4-P 5-kinase (1-18:0, 2-18:1), nucleus (r_2866)
   ATP + H+ + 1-phosphatidyl-1D-myo-inositol 4-phosphate (1-18:0, 2-18:1) → ADP + 1-phosphatidyl-1D-myo-inositol 4,5-bisphosphate (1-18:0, 2-18:1)  (cytoplasm)
   Genes: MSS4 [YDR208W]
   Note: model.S(607,1550) curated (PR #222)

50. phosphatidylinositol 4-kinase (1-18:1, 2-18:1), nucleus (r_2851)
   ATP + H+ + 1-phosphatidyl-1D-myo-inositol (1-18:1, 2-18:1) → ADP + 1-phosphatidyl-1D-myo-inositol 4-phosphate (1-18:1, 2-18:1)  (cytoplasm)
   Genes: PIK1 [YNL267W]
   Note: model.S(607,1535) curated (PR #222)

51. PI 4-P 5-kinase (1-18:1, 2-18:1), nucleus (r_2867)
   ATP + H+ + 1-phosphatidyl-1D-myo-inositol 4-phosphate (1-18:1, 2-18:1) → ADP + 1-phosphatidyl-1D-myo-inositol 4,5-bisphosphate (1-18:1, 2-18:1)  (cytoplasm)
   Genes: MSS4 [YDR208W]
   Note: model.S(607,1551) curated (PR #222)

52. PI 3-P 5-kinase (1-16:0, 2-16:1), vacuolar membrane (r_2876)
   H+ + ATP + 1-phosphatidyl-1D-myo-inositol 3-phosphate (1-16:0, 2-16:1) → ADP + 1-phosphatidyl-1D-myo-inositol 3,5-bisphosphate (1-16:0, 2-16:1)  (cytoplasm)
   Genes: FAB1 [YFR019W]
   Note: model.S(1658,1560) curated (PR #222)

53. PI 3-P 5-kinase (1-16:1, 2-16:1), vacuolar membrane (r_2877)
   H+ + ATP + 1-phosphatidyl-1D-myo-inositol 3-phosphate (1-16:1, 2-16:1) → ADP + 1-phosphatidyl-1D-myo-inositol 3,5-bisphosphate (1-16:1, 2-16:1)  (cytoplasm)
   Genes: FAB1 [YFR019W]
   Note: model.S(1658,1561) curated (PR #222)

54. PI 3-P 5-kinase (1-18:0, 2-16:1), vacuolar membrane (r_2878)
   H+ + ATP + 1-phosphatidyl-1D-myo-inositol 3-phosphate (1-18:0, 2-16:1) → ADP + 1-phosphatidyl-1D-myo-inositol 3,5-bisphosphate (1-18:0, 2-16:1)  (cytoplasm)
   Genes: FAB1 [YFR019W]
   Note: model.S(1658,1562) curated (PR #222)

55. PI 3-P 5-kinase (1-18:1, 2-16:1), vacuolar membrane (r_2879)
   H+ + ATP + 1-phosphatidyl-1D-myo-inositol 3-phosphate (1-18:1, 2-16:1) → ADP + 1-phosphatidyl-1D-myo-inositol 3,5-bisphosphate (1-18:1, 2-16:1)  (cytoplasm)
   Genes: FAB1 [YFR019W]
   Note: model.S(1658,1563) curated (PR #222)

56. PI 3-P 5-kinase (1-16:0, 2-18:1), vacuolar membrane (r_2880)
   H+ + ATP + 1-phosphatidyl-1D-myo-inositol 3-phosphate (1-16:0, 2-18:1) → ADP + 1-phosphatidyl-1D-myo-inositol 3,5-bisphosphate (1-16:0, 2-18:1)  (cytoplasm)
   Genes: FAB1 [YFR019W]
   Note: model.S(1658,1564) curated (PR #222)

57. PI 3-P 5-kinase (1-16:1, 2-18:1), vacuolar membrane (r_2881)
   H+ + ATP + 1-phosphatidyl-1D-myo-inositol 3-phosphate (1-16:1, 2-18:1) → ADP + 1-phosphatidyl-1D-myo-inositol 3,5-bisphosphate (1-16:1, 2-18:1)  (cytoplasm)
   Genes: FAB1 [YFR019W]
   Note: model.S(1658,1565) curated (PR #222)

58. PI 3-P 5-kinase (1-18:0, 2-18:1), vacuolar membrane (r_2882)
   H+ + ATP + 1-phosphatidyl-1D-myo-inositol 3-phosphate (1-18:0, 2-18:1) → ADP + 1-phosphatidyl-1D-myo-inositol 3,5-bisphosphate (1-18:0, 2-18:1)  (cytoplasm)
   Genes: FAB1 [YFR019W]
   Note: model.S(1658,1566) curated (PR #222)

59. PI 3-P 5-kinase (1-18:1, 2-18:1), vacuolar membrane (r_2883)
   H+ + ATP + 1-phosphatidyl-1D-myo-inositol 3-phosphate (1-18:1, 2-18:1) → ADP + 1-phosphatidyl-1D-myo-inositol 3,5-bisphosphate (1-18:1, 2-18:1)  (cytoplasm)
   Genes: FAB1 [YFR019W]
   Note: model.S(1658,1567) curated (PR #222)

60. PI 3,5-P2 phosphatase (1-16:0, 2-16:1), cell envelope (r_3176)
   H2O + 1-phosphatidyl-1D-myo-inositol 3,5-bisphosphate (1-16:0, 2-16:1) → 2 H+ + 1-phosphatidyl-1D-myo-inositol 3-phosphate (1-16:0, 2-16:1) + phosphate  (cytoplasm)
   Genes: INP52 [YNL106C] or INP53 [YOR109W]
   Note: model.S(600,1850) curated (PR #222)

61. PI 3-P phosphatase (1-16:0, 2-16:1), cell envelope (r_3112)
   H2O + 1-phosphatidyl-1D-myo-inositol 3-phosphate (1-16:0, 2-16:1) → 2 H+ + 1-phosphatidyl-1D-myo-inositol (1-16:0, 2-16:1) + phosphate  (cytoplasm)
   Genes: INP52 [YNL106C] or INP53 [YOR109W]
   Note: model.S(600,1786) curated (PR #222)

62. phosphatidylinositol 4-kinase (1-16:0, 2-16:1), cell envelope (r_2820)
   H+ + ATP + 1-phosphatidyl-1D-myo-inositol (1-16:0, 2-16:1) → ADP + 1-phosphatidyl-1D-myo-inositol 4-phosphate (1-16:0, 2-16:1)  (cytoplasm)
   Genes: LSB6 [YJL100W] or STT4 [YLR305C]
   Note: model.S(600,1504) curated (PR #222)

63. PI 4-P 5-kinase (1-16:0, 2-16:1), cell envelope (r_2868)
   H+ + ATP + 1-phosphatidyl-1D-myo-inositol 4-phosphate (1-16:0, 2-16:1) → ADP + 1-phosphatidyl-1D-myo-inositol 4,5-bisphosphate (1-16:0, 2-16:1)  (cytoplasm)
   Genes: MSS4 [YDR208W]
   Note: model.S(600,1552) curated (PR #222)

64. PI 4,5-P2 phosphatase (1-16:0, 2-16:1), cell envelope (r_3192)
   1-phosphatidyl-1D-myo-inositol 4,5-bisphosphate (1-16:0, 2-16:1) + H2O → 2 H+ + 1-phosphatidyl-1D-myo-inositol 4-phosphate (1-16:0, 2-16:1) + phosphate  (cytoplasm)
   Genes: INP51 [YIL002C] or INP52 [YNL106C] or INP53 [YOR109W]
   Note: model.S(600,1866) curated (PR #222)

65. PI 4-P phosphatase (1-16:0, 2-16:1), cell envelope (r_3144)
   1-phosphatidyl-1D-myo-inositol 4-phosphate (1-16:0, 2-16:1) + H2O → 2 H+ + 1-phosphatidyl-1D-myo-inositol (1-16:0, 2-16:1) + phosphate  (cytoplasm)
   Genes: INP52 [YNL106C] or INP53 [YOR109W]
   Note: model.S(600,1818) curated (PR #222)

66. PI 3,5-P2 phosphatase (1-16:1, 2-16:1), cell envelope (r_3177)
   H2O + 1-phosphatidyl-1D-myo-inositol 3,5-bisphosphate (1-16:1, 2-16:1) → 2 H+ + phosphate + 1-phosphatidyl-1D-myo-inositol 3-phosphate (1-16:1, 2-16:1)  (cytoplasm)
   Genes: INP52 [YNL106C] or INP53 [YOR109W]
   Note: model.S(600,1851) curated (PR #222)

67. PI 3-P phosphatase (1-16:1, 2-16:1), cell envelope (r_3113)
   H2O + 1-phosphatidyl-1D-myo-inositol 3-phosphate (1-16:1, 2-16:1) → 2 H+ + 1-phosphatidyl-1D-myo-inositol (1-16:1, 2-16:1) + phosphate  (cytoplasm)
   Genes: INP52 [YNL106C] or INP53 [YOR109W]
   Note: model.S(600,1787) curated (PR #222)

68. phosphatidylinositol 4-kinase (1-16:1, 2-16:1), cell envelope (r_2821)
   H+ + ATP + 1-phosphatidyl-1D-myo-inositol (1-16:1, 2-16:1) → ADP + 1-phosphatidyl-1D-myo-inositol 4-phosphate (1-16:1, 2-16:1)  (cytoplasm)
   Genes: LSB6 [YJL100W] or STT4 [YLR305C]
   Note: model.S(600,1505) curated (PR #222)

69. PI 4-P 5-kinase (1-16:1, 2-16:1), cell envelope (r_2869)
   H+ + ATP + 1-phosphatidyl-1D-myo-inositol 4-phosphate (1-16:1, 2-16:1) → ADP + 1-phosphatidyl-1D-myo-inositol 4,5-bisphosphate (1-16:1, 2-16:1)  (cytoplasm)
   Genes: MSS4 [YDR208W]
   Note: model.S(600,1553) curated (PR #222)

70. PI 4,5-P2 phosphatase (1-16:1, 2-16:1), cell envelope (r_3193)
   1-phosphatidyl-1D-myo-inositol 4,5-bisphosphate (1-16:1, 2-16:1) + H2O → 2 H+ + 1-phosphatidyl-1D-myo-inositol 4-phosphate (1-16:1, 2-16:1) + phosphate  (cytoplasm)
   Genes: INP51 [YIL002C] or INP52 [YNL106C] or INP53 [YOR109W]
   Note: model.S(600,1867) curated (PR #222)

71. PI 4-P phosphatase (1-16:1, 2-16:1), cell envelope (r_3145)
   1-phosphatidyl-1D-myo-inositol 4-phosphate (1-16:1, 2-16:1) + H2O → 2 H+ + 1-phosphatidyl-1D-myo-inositol (1-16:1, 2-16:1) + phosphate  (cytoplasm)
   Genes: INP52 [YNL106C] or INP53 [YOR109W]
   Note: model.S(600,1819) curated (PR #222)

72. PI 3,5-P2 phosphatase (1-18:0, 2-16:1), cell envelope (r_3178)
   H2O + 1-phosphatidyl-1D-myo-inositol 3,5-bisphosphate (1-18:0, 2-16:1) → 2 H+ + phosphate + 1-phosphatidyl-1D-myo-inositol 3-phosphate (1-18:0, 2-16:1)  (cytoplasm)
   Genes: INP52 [YNL106C] or INP53 [YOR109W]
   Note: model.S(600,1852) curated (PR #222)

73. PI 3-P phosphatase (1-18:0, 2-16:1), cell envelope (r_3114)
   H2O + 1-phosphatidyl-1D-myo-inositol 3-phosphate (1-18:0, 2-16:1) → 2 H+ + 1-phosphatidyl-1D-myo-inositol (1-18:0, 2-16:1) + phosphate  (cytoplasm)
   Genes: INP52 [YNL106C] or INP53 [YOR109W]
   Note: model.S(600,1788) curated (PR #222)

74. phosphatidylinositol 4-kinase (1-18:0, 2-16:1), cell envelope (r_2822)
   H+ + ATP + 1-phosphatidyl-1D-myo-inositol (1-18:0, 2-16:1) → ADP + 1-phosphatidyl-1D-myo-inositol 4-phosphate (1-18:0, 2-16:1)  (cytoplasm)
   Genes: LSB6 [YJL100W] or STT4 [YLR305C]
   Note: model.S(600,1506) curated (PR #222)